S. cerevisiae genome-scale model (bheavner/yeast_models): Phenylalanine, tyrosine, and tryptophan biosynthesis (aromatic amino acids)
Organism: Saccharomyces cerevisiae
53 reactions.

1. Aldehyde dehydrogenase [NAD(P)+] 1, EC 1.2.1.5
   acetaldehyde + NAD(+) → acetate + NADH  (cytoplasm)

2. Aldehyde dehydrogenase [NAD(P)+] 2, EC 1.2.1.5
   acetaldehyde + NAD(+) → acetate + NADH  (cytoplasm)

3. Potassium-activated aldehyde dehydrogenase, mitochondrial, EC 1.2.1.3
   acetaldehyde + NAD(+) → acetate + NADH  (mitochondrion)

4. Potassium-activated aldehyde dehydrogenase, mitochondrial, EC 1.2.1.3
   acetaldehyde + NADP(+) → acetate + NADPH  (mitochondrion)

5. Aldehyde dehydrogenase 5, mitochondrial, EC 1.2.1.3
   acetaldehyde + NADP(+) → acetate + NADPH  (mitochondrion)

6. Probable amidase, EC 3.5.1.4
   2-phenylacetamide → NH3 + phenylacetic acid  (cytoplasm)

7. Probable amidase, EC 3.5.1.4
   indole-3-acetamide → indole-3-acetate + NH3  (cytoplasm)

8. Phospho-2-keto-3-deoxyheptonate aldolase, EC 2.5.1.54
   D-erythrose 4-phosphate + phosphoenolpyruvate → 2-dehydro-3-deoxy-D-arabino-heptonate 7-phosphate + phosphate  (cytoplasm)

9. 3-dehydroquinate synthase, EC 4.2.3.4
   2-dehydro-3-deoxy-D-arabino-heptonate 7-phosphate → 3-dehydroquinate + phosphate  (cytoplasm)

10. 3-dehydroquinate dehydratase, EC 4.2.1.10
   3-dehydroquinate → 3-dehydroshikimate  (cytoplasm)

11. Shikimate dehydrogenase, EC 1.1.1.25
   3-dehydroshikimate + NADPH → NADP(+) + shikimate  (cytoplasm)

12. Magnesium-activated aldehyde dehydrogenase, cytosolic, EC 1.2.1.3
   acetaldehyde + NADP(+) → acetate + NADPH  (cytoplasm)

13. Prephenate dehydrogenase [NADP+], EC 1.3.1.13
   NADP(+) + prephenate → 3-(4-hydroxyphenyl)pyruvate + CO2 + NADPH  (cytoplasm)

14. Aspartate aminotransferase, mitochondrial, EC 2.6.1.1
   3-(4-hydroxyphenyl)pyruvate + L-glutamate ⇌ 2-oxoglutarate + L-tyrosine  (cytoplasm)

15. Aspartate aminotransferase, cytoplasmic, EC 2.6.1.1
   3-(4-hydroxyphenyl)pyruvate + L-glutamate ⇌ 2-oxoglutarate + L-tyrosine  (cytoplasm)

16. Aromatic amino acid aminotransferase 2, EC 2.6.1.-
   L-glutamate + phenylpyruvate ⇌ 2-oxoglutarate + L-phenylalanine  (cytoplasm)

17. Aromatic amino acid aminotransferase 1, EC 2.6.1.-
   3-(4-hydroxyphenyl)pyruvate + L-glutamate → 2-oxoglutarate + L-tyrosine  (cytoplasm)

18. Aromatic amino acid aminotransferase 2, EC 2.6.1.-
   3-(4-hydroxyphenyl)pyruvate + L-glutamate → 2-oxoglutarate + L-tyrosine  (cytoplasm)

19. 4-hydroxyphenylpyruvate dioxygenase, EC 1.3.11.27
   3-(4-hydroxyphenyl)pyruvate + oxygen → CO2 + homogentisate  (cytoplasm)

20. Homogentisate 1,2-dioxygenase, EC 1.13.11.5
   homogentisate + oxygen → 4-maleylacetoacetate  (cytoplasm)

21. Maleyl-acetoacetate isomerase, EC 5.2.1.2
   4-maleylacetoacetate → 4-fumarylacetoacetate  (cytoplasm)

22. Fumarylacetoacetase, EC 3.7.1.2
   4-fumarylacetoacetate → acetoacetate + fumarate  (cytoplasm)

23. Shikimate kinase, EC 2.7.1.71
   ATP + shikimate → ADP + shikimate 3-phosphate  (cytoplasm)

24. 3-phosphoshikimate 1-carboxyvinyltransferase, EC 2.5.1.19
   phosphoenolpyruvate + shikimate 3-phosphate → 5-O-(1-carboxyvinyl)-3-phosphoshikimate + phosphate  (cytoplasm)

25. Chorismate synthase, EC 4.2.3.5
   5-O-(1-carboxyvinyl)-3-phosphoshikimate → chorismate + phosphate  (cytoplasm)

26. Chorismate mutase, EC 5.4.99.5
   chorismate → prephenate  (cytoplasm)

27. Prephenate dehydratase, EC 4.2.1.51
   prephenate → CO2 + phenylpyruvate  (cytoplasm)

28. Prephanate dehydrogenase, EC 1.3.1.12
   NAD(+) + prephenate → 3-(4-hydroxyphenyl)pyruvate + CO2 + NADH  (cytoplasm)

29. Anthranilate synthase component 1, EC 4.1.3.27
   chorismate + L-glutamine → anthranilate + L-glutamate + pyruvate  (cytoplasm)

30. Anthranilate phosphoribosyltransferase, EC 2.4.2.18
   5-phospho-alpha-D-ribose 1-diphosphate + anthranilate → N-(5-phospho-D-ribosyl)anthranilate + diphosphate  (cytoplasm)

31. N-(5'-phosphoribosyl)anthranilate isomerase, EC 5.3.1.24
   N-(5-phospho-D-ribosyl)anthranilate → 1-(2-carboxyphenylamino)-1-deoxy-D-ribulose 5-phosphate  (cytoplasm)

32. Indole-3-glycerol phosphate synthase, EC 4.1.1.48
   1-(2-carboxyphenylamino)-1-deoxy-D-ribulose 5-phosphate → CO2 + 1-(indol-3-yl)glycerol 3-phosphate  (cytoplasm)

33. Tryptophan synthase, EC 4.2.1.20
   1-(indol-3-yl)glycerol 3-phosphate + L-serine → D-glyceraldehyde 3-phosphate + L-tryptophan  (cytoplasm)

34. Indoleamine 2,3-dioxygenase family protein, EC 1.13.11.-
   L-tryptophan + oxygen → L-formylkynurenine  (cytoplasm)

35. Kynurenine formamidase, EC 3.5.1.9
   L-formylkynurenine → formate + L-kynurenine  (cytoplasm)

36. Kynurenine 3-monooxygenase, EC 1.14.13.9
   L-kynurenine + NADPH + oxygen → 3-hydroxykynurenine + NADP(+)  (cytoplasm)

37. Kynureninase, EC 3.7.1.3
   3-hydroxykynurenine → 3-hydroxyanthranilate + L-alanine  (cytoplasm)

38. 3-hydroxyanthranilate 3,4-dioxygenase, EC 1.13.11.6
   3-hydroxyanthranilate + oxygen → 2-amino-3-carboxymuconate semialdehyde  (cytoplasm)

39. Picolinic acid decarboxylase, EC 4.1.1.45
   2-amino-3-carboxymuconate semialdehyde → 2-aminomuconic 6-semialdehyde + CO2  (cytoplasm)

40. Hypothetical enzyme, EC 1.2.1.32
   2-aminomuconic 6-semialdehyde + NAD(+) → 2-aminomuconate + NADH  (cytoplasm)

41. Hypothetical enzyme, EC 1.5.1.-
   2-aminomuconate + NADPH → 2-oxoadipate + NADP(+) + NH3  (cytoplasm)

42. Kynureninase, EC 3.7.1.3
   L-kynurenine → anthranilate + L-alanine  (cytoplasm)

43. Glutamine amidotransferase, EC 4.1.3.27
   chorismate + L-glutamine → anthranilate + L-glutamate + pyruvate  (cytoplasm)

44. Anthranilate synthase component 2
   chorismate → 4-hydroxybenzoate + pyruvate  (cytoplasm)

45. Phospho-2-keto-3-deoxyheptonate aldolase, EC 2.5.1.54
   D-erythrose 4-phosphate + phosphoenolpyruvate → 2-dehydro-3-deoxy-D-arabino-heptonate 7-phosphate + phosphate  (cytoplasm)

46. Peroxisomal catalase A, EC 1.11.1.6
   2 hydrogen peroxide → oxygen  (cytoplasm)

47. Catalase T, EC 1.11.1.6
   2 hydrogen peroxide → oxygen  (cytoplasm)

48. Diamine transaminase, EC 2.6.1.29
   acetyl-CoA + spermidine → CoA + N1-acetylspermidine  (cytoplasm)

49. Polyamine oxidase, EC 1.5.3.11
   N1-acetylspermidine + oxygen → 3-aminopropanal + hydrogen peroxide + N-acetylputrescine  (cytoplasm)

50. Polyamine oxidase, EC 1.5.3.11
   N-acetylputrescine + oxygen → 3-aminopropanal + 4-aminobutanal + hydrogen peroxide  (cytoplasm)

51. Diamine transaminase, EC 2.6.1.29
   acetyl-CoA + spermine → CoA + N1-acetylspermine  (cytoplasm)

52. Polyamine oxidase, EC 1.5.3.11
   N1-acetylspermine + oxygen → 3-aminopropanal + hydrogen peroxide + N1-acetylspermidine  (cytoplasm)

53. Inositol monophosphatase 2, EC 3.1.3.25
   1D-myo-inositol 3-phosphate → myo-inositol + phosphate  (cytoplasm)